Methane metabolism in Bacillus subtilis subsp. subtilis str. 168
Subsystem of Bacillus subtilis subsp. subtilis str. 168_GCF_000009045.1.seed (wupeng1998/PEAR), a genome-scale metabolic model of Bacillus subtilis subsp. subtilis str. 168. It holds 6 reactions and 6 genes.
The model file names no subsystems; reactions are grouped by the subsystem or pathway that their identifiers have in BiGG, VMH, KEGG or MetaCyc, so a group may be only a fragment of its pathway.

reaction | equation | compartment | EC | gene rule | PMID
rxn07307_c0: (2R)-O-phospho-3-sulfolactate sulfo-lyase | Phosphoenolpyruvate + Sulfite => (2R)-Phosphosulfolactate | cytosol | 4.4.1.19 | slpS | -
rxn03644_c0: D-arabino-hex-3-ulose-6-phosphate isomerase | D-arabino-6-Phospho-hex-3-ulose <=> D-fructose-6-phosphate | cytosol | 5.3.1.27 | hxlB | -
rxn00545_c0: ATP:D-fructose-6-phosphate 1-phosphotransferase | ATP + D-fructose-6-phosphate => ADP + H+ + D-fructose-1,6-bisphosphate | cytosol | 2.7.1.11 | pfkA | -
rxn00549_c0: D-Fructose-1,6-bisphosphate 1-phosphohydrolase | H2O + D-fructose-1,6-bisphosphate => Phosphate + D-fructose-6-phosphate | cytosol | 3.1.3.11 | glpX or fbp | -
rxn00786_c0: D-fructose-1,6-bisphosphate D-glyceraldehyde-3-phosphate-lyase (glycerone-phosphate-forming) | D-fructose-1,6-bisphosphate <=> Glycerone-phosphate + Glyceraldehyde3-phosphate | cytosol | 4.1.2.13 | fbaA | -
rxn04791_c0: S-(hydroxymethyl)glutathione synthase | GSH + Formaldehyde <=> S-(Hydroxymethyl)glutathione | cytosol | 4.4.1.22 | - | -